One subsystem of AGORA2 Enterococcus faecalis ATCC 29200, a genome-scale metabolic model of Enterococcus faecalis ATCC 29200, version 2.01: 22 reactions and 18 genes.

reaction | equation | compartment | EC | gene rule | PMID
Carbamoyl-Phosphate Synthase (Glutamine-Hydrolysing) | 2 ATP + L-glutamine + H2O + Bicarbonate -> 2 ADP + Carbamoyl phosphate + L-glutamate + 2 H+ + phosphate | cytosol | 6.3.5.5 | 525271.4.312_4.peg or 525271.4.313_1.peg | -
aspartate carbamoyltransferase | L-aspartate + Carbamoyl phosphate -> N-Carbamoyl-L-aspartate + H+ + phosphate | cytosol | 2.1.3.2 | 525271.4.310_5.peg | -
Dihydroorotase | (S)-dihydroorotate + H2O <-> N-Carbamoyl-L-aspartate + H+ | cytosol | 3.5.2.3 | 525271.4.311_6.peg | -
CTP Synthase (Glutamine) | ATP + L-glutamine + H2O + UTP -> ADP + CTP + L-glutamate + 2 H+ + phosphate | cytosol | 6.3.4.2 | 525271.4.845_19.peg | -
Fumarate dependent DHORD | (S)-dihydroorotate + Fumarate -> Orotate + Succinate | cytosol | 1.3.98.1 | 525271.4.1153_8.peg or 525271.4.1353_9.peg | -
Orotidine-5-phosphate pyrophosphate phosphoribosyltransferase | Orotate + 5-Phospho-alpha-D-ribose 1-diphosphate -> Orotidine 5-phosphate + Diphosphate | cytosol | 2.4.2.10 | 525271.4.317_13.peg | -
Orotidine-5-Phosphate Decarboxylase | H+ + Orotidine 5-phosphate -> CO2 + UMP | cytosol | 4.1.1.23 | 525271.4.316_14.peg | -
Uridine Kinase (ATP:Uridine) | ATP + Uridine -> ADP + H+ + UMP | cytosol | 2.7.1.213, 2.7.1.48 | UMK_RS08000 or WP_002355702.1 | -
cytidine kinase (dCTP:Cytidine) | Cytidine + dCTP -> CMP + dCDP + H+ | cytosol | 2.7.1.48 | UMK_RS08000 | -
cytidine kinase (dUTP:Cytidine) | Cytidine + dUTP -> CMP + dUDP + H+ | cytosol | 2.7.1.48 | UMK_RS08000 | -
cytidine kinase (dATP:Cytidine) | Cytidine + dATP -> CMP + dADP + H+ | cytosol | 2.7.1.48 | UMK_RS08000 | -
cytidine kinase (dGTP:Cytidine) | Cytidine + dGTP -> CMP + dGDP + H+ | cytosol | 2.7.1.48 | UMK_RS08000 | -
cytidine kinase (dTTP:Cytidine) | Cytidine + dTTP -> CMP + dTDP + H+ | cytosol | 2.7.1.48 | UMK_RS08000 | -
uridine kinase (GTP:Uridine) | GTP + Uridine -> GDP + H+ + UMP | cytosol | 2.7.1.48 | UMK_RS08000 or WP_002355702.1 | -
uridine kinase (ITP:Uridine) | ITP(3-) + Uridine -> H+ + IDP(3-) + UMP | cytosol | 2.7.1.48 | UMK_RS08000 or WP_002355702.1 | -
uridine kinase (UTP:Uridine) | Uridine + UTP -> H+ + UDP + UMP | cytosol | 2.7.1.48 | UMK_RS08000 | -
uridine kinase (dCTP:Uridine) | dCTP + Uridine -> dCDP + H+ + UMP | cytosol | 2.7.1.48 | UMK_RS08000 | -
uridine kinase (dUTP:Uridine) | dUTP + Uridine -> dUDP + H+ + UMP | cytosol | 2.7.1.48 | UMK_RS08000 | -
uridine kinase (dATP:Uridine) | dATP + Uridine -> dADP + H+ + UMP | cytosol | 2.7.1.48 | UMK_RS08000 | -
uridine kinase (dGTP:Uridine) | dGTP + Uridine -> dGDP + H+ + UMP | cytosol | 2.7.1.48 | UMK_RS08000 | -
uridine kinase (dTTP:Uridine) | dTTP + Uridine -> dTDP + H+ + UMP | cytosol | 2.7.1.48 | UMK_RS08000 | -
yUMP synthetase | alpha-D-Ribose 5-phosphate + uracil <-> H2O + Pseudouridine 5-phosphate | cytosol | 4.2.1.70 | (UMK_RS10355 and (UMK_RS05330 or UMK_RS16970)) or (UMK_RS07240 and UMK_RS12180 and unknown gene and (UMK_RS11295 or WP_002357624.1) and unknown genes | -

Genes: 525271.4.310_5.peg, 525271.4.312_4.peg, 525271.4.313_1.peg, 525271.4.845_19.peg, 525271.4.1153_8.peg, 525271.4.1353_9.peg, 525271.4.311_6.peg, 525271.4.316_14.peg, 525271.4.317_13.peg, UMK_RS08000, WP_002355702.1, UMK_RS10355, UMK_RS05330, UMK_RS16970, UMK_RS07240, UMK_RS12180, UMK_RS11295, WP_002357624.1

Subsystem: Pyrimidine synthesis